Triacylglycerol metabolism TG(12:0/20:0/24:0) (PW007868)

Organism: Saccharomyces cerevisiae S288C
Source: YMDB

Reactions of these enzymes among the pathway's metabolites
1. DG(12:0/24:0/0:0) + Cytidine triphosphate => PA(12:0/20:0) + Hydrogen Ion + CDP; enzyme: CTP-dependent diacylglycerol kinase 1 (DGK1)
2. PA(12:0/20:0) + Water => DG(12:0/24:0/0:0) + Phosphate; enzyme: Phosphatidic acid phosphohydrolase 1 (PAH1)
3. DG(12:0/24:0/0:0) + water => hydron + Palmitic acid + MG(20:0/0:0/0:0); enzyme: Lipase 3 (TGL3)
4. MG(20:0/0:0/0:0) + water => Palmitic acid + hydron + Glycerol; enzyme: Monoglyceride lipase (YJU3)

Proteins
Diacylglycerol O-acyltransferase 1 (DGA1, YOR245C, Q08650); Probable 1-acyl-sn-glycerol-3-phosphate acyltransferase (SLC1, YDL052C, P33333); Glycerol-3-phosphate O-acyltransferase 1 (GPT1, YBL011W, P32784); Glycerol-3-phosphate O-acyltransferase 2 (GPT2, YKR067W, P36148); Lysophospholipid acyltransferase (ALE1, YOR175C, Q08548); CTP-dependent diacylglycerol kinase 1 (DGK1, YOR311C, Q12382); Sterol esterase TGL1 (TGL1, YKL140W, P34163); Lipase 2 (TGL2, YDR058C, P54857); Lipase 3 (TGL3, YMR313C, P40308); Lipase 5 (TGL5, YOR081C, Q12043); Lipase 4 (TGL4, YKR089C, P36165); Monoglyceride lipase (YJU3, YKL094W, P28321); Phosphatidic acid phosphohydrolase 1 (PAH1, YMR165C, P32567); Lysophosphatidic acid:oleoyl-CoA acyltransferase 1 (LOA1, YPR139C, Q06508)

Metabolites
Coenzyme A; CDP; Palmitic acid; Glycerol 3-phosphate; Cytidine triphosphate; Glycerol; cerotic acid; hydron; water; phosphate; PA(16:0/16:1(9Z)); DG(12:0/24:0/0:0); LPA(12:0/0:0); MG(20:0/0:0/0:0); PA(12:0/20:0); TG(12:0/20:0/24:0)